One subsystem of 85963.7 (emmamglass/PATHGENN), a genome-scale metabolic model of Helicobacter pylori J99: 64 reactions and 40 genes.
The model file names no subsystems; reactions are grouped by the subsystem or pathway that their identifiers have in BiGG, VMH, KEGG or MetaCyc, so a group may be only a fragment of its pathway.
Gene identifiers with a prefix, such as oni:Osc7112_4342, appear to be sequence matches in KEGG and can belong to other species.

1. Adenylate Cyclase, Nucleus, EC 4.6.1.1
   ATP → PPi + cAMP + H+  (cytosol)
   Genes: oni:Osc7112_4342 or lep:Lepto7376_4199

2. Adenosine 3',5'-Phosphate 5'-Nucleotidohydrolase, Nucleus, EC 3.1.4.17, 3.1.4.53
   H2O + cAMP → AMP + H+  (cytosol)
   Genes: nga:Ngar_c25140

3. Guanylate Cyclase, Nucleus, EC 4.6.1.1, 4.6.1.2
   GTP → cGMP + PPi + H+  (cytosol)
   Genes: oni:Osc7112_4342 or lep:Lepto7376_4199

4. Gtp Diphosphokinase, EC 2.7.6.5
   ATP + GTP ⇌ Guanosine 5'-triphosphate,3'-diphosphate + AMP + 2 H+  (cytosol)
   Genes: hpj:jhp_0712

5. Guanosine-5'-Triphosphate,3'-Diphosphate Pyrophosphatase, EC 3.6.1.11, 3.6.1.40
   H2O + Guanosine 5'-triphosphate,3'-diphosphate → Phosphate + H+ + Guanosine 3',5'-bis(diphosphate)  (cytosol)
   Genes: hpj:jhp_0263

6. Guanosine-3',5'-bis(diphosphate) 3'-pyrophosphohydrolase, EC 3.1.7.2
   Guanosine 3',5'-bis(diphosphate) + H2O → GDP + PPi  (cytosol)
   Genes: hpj:jhp_0712

7. 3.6.4.9-RXN, EC 3.6.1.15, 3.6.1.3, 3.6.1.5
   H2O + ATP → ADP + Phosphate + H+  (cytosol)
   Genes: mmet:MCMEM_1767 or hpj:jhp_1396 or hpj:jhp_0353 or ask:EI285_07665

8. 2',3'-Cyclic GMP 3'-nucleotidohydrolase, EC 3.1.4.16
   2',3'-Cyclic GMP + H2O ⇌ Gp + H+  (cytosol)
   Genes: hpj:jhp_0096

9. 3'-nucleotidase (GMP), EC 3.1.3.6
   H2O + Gp → Guanosine + Phosphate  (cytosol)
   Genes: hpj:jhp_0096

10. 5'-AMP nucleotidase, EC 3.1.3.5
   H2O + GMP ⇌ Phosphate + Guanosine  (cytosol)
   Genes: hpj:jhp_0865 or tnr:Thena_1171

11. 2',3'-Cyclic AMP 3'-nucleotidohydrolase, EC 3.1.4.16
   2',3'-Cyclic AMP + H2O ⇌ 3'-AMP + H+  (cytosol)
   Genes: hpj:jhp_0096

12. 3'-Adenosine monophosphate phosphohydrolase, EC 3.1.3.6
   H2O + 3'-AMP → Adenosine + Phosphate  (cytosol)
   Genes: hpj:jhp_0096

13. Purine Nucleoside Phosphorylase, EC 2.4.2.1
   Phosphate + Adenosine ⇌ Adenine + Ribose 1-phosphate  (cytosol)
   Genes: mfq:MYF_00405 or hpj:jhp_1104

14. ADENPRIBOSYLTRAN-RXN, EC 2.4.2.7, 2.4.2.8
   Adenine + PRPP → PPi + AMP + H+  (cytosol)
   Genes: hpj:jhp_0519 or syf:Synpcc7942_2454

15. Deoxyadenosine:orthophosphate ribosyltransferase, EC 2.4.2.1
   Adenine + deoxyribose-1-phosphate → Phosphate + Deoxyadenosine  (cytosol)
   Genes: mfq:MYF_00405 or hpj:jhp_1104

16. Inosine:Phosphate Alpha-D-Ribosyltransferase, EC 2.4.2.1, 2.4.2.15
   HYXN + Ribose 1-phosphate → Phosphate + Inosine  (cytosol)
   Genes: mfq:MYF_00405 or hpj:jhp_1104

17. 5'-AMP nucleotidase, EC 3.1.3.5, 3.1.3.99
   H2O + IMP ⇌ Inosine + Phosphate  (cytosol)
   Genes: hpj:jhp_0865 or tnr:Thena_1171

18. Xanthosine:Orthophosphate Ribosyltransferase, EC 2.4.2.-, 2.4.2.1
   XAN + Ribose 1-phosphate → Phosphate + Xanthosine  (cytosol)
   Genes: mfq:MYF_00405 or hpj:jhp_1104

19. Purine Nucleoside Phosphorylase, EC 2.4.2.1, 2.4.2.15
   Guanine + Ribose 1-phosphate → Phosphate + Guanosine  (cytosol)
   Genes: mfq:MYF_00405 or hpj:jhp_1104

20. Adp-Ribose Pyrophosphatase, EC 3.6.1.-, 3.6.1.13, 3.6.1.21
   ADPribose + H2O → ribose-5-phosphate + AMP + 2 H+  (cytosol)
   Genes: noj:EJ995_08015

21. Sulfate Adenylyltransferase, EC 2.7.7.4
   APS + PPi → Sulfate + ATP  (cytosol)
   Genes: fla:SY85_11130 or ahu:A6A40_03165 or ksc:CD178_02331 or ccoi:YSU_00810 or bra:BRADO1063 or aol:S58_11700

22. XTP pyrophosphohydrolase, EC 3.6.1.-, 3.6.1.19, 3.6.1.66
   XTP + H2O → PPi + 2 H+ + XMP  (cytosol)
   Genes: hhm:BN341_17700

23. Gmp Synthetase, EC 6.3.4.1, 6.3.5.2
   XMP + ATP + NH3 → GMP + PPi + AMP + 3 H+  (cytosol)
   Genes: hpj:jhp_0972

24. Inosine-5'-Phosphate:Nadp+ Oxidoreductase (Aminating), EC 1.6.6.8, 1.7.1.7
   NADPH + 2 H+ + GMP → NADP + NH3 + IMP  (cytosol)
   Genes: hpj:jhp_0790

25. IMP dehydrogenase, EC 1.1.1.205
   IMP + H2O + NAD ⇌ NADH + H+ + XMP  (cytosol)
   Genes: hpj:jhp_0768

26. GMP synthase, EC 6.3.5.2
   H2O + ATP + L-Glutamine + XMP → PPi + AMP + L-Glutamate + 3 H+ + GMP  (cytosol)
   Genes: hpj:jhp_0972

27. Guanylate Kinase, EC 2.7.4.8
   ATP + H+ + GMP ⇌ ADP + GDP  (cytosol)
   Genes: hpj:jhp_0304

28. Xanthosine 5'-Phosphate Phosphohydrolase, EC 3.1.3.5
   H2O + XMP → Xanthosine + Phosphate  (cytosol)
   Genes: hpj:jhp_0865 or tnr:Thena_1171

29. ADENYLOSUCCINATE-SYNTHASE-RXN, EC 6.3.4.4
   GTP + L-Aspartate + IMP → Phosphate + GDP + 2 H+ + Adenylosuccinate  (cytosol)
   Genes: hpj:jhp_0239

30. 6-N-(1,2-dicarboxyethyl)AMP AMP-lyase, EC 4.3.2.2
   Adenylosuccinate ⇌ AMP + Fumarate  (cytosol)
   Genes: hpj:jhp_1039

31. 6-N-(1,2-Dicarboxyethyl)Amp Amp-Lyase, EC 4.3.2.2
   SAICAR ⇌ Fumarate + AICAR  (cytosol)
   Genes: hpj:jhp_1039

32. GTP diphosphohydrolase (diphosphate-forming), EC 3.6.1.19, 3.6.1.8
   H2O + GTP → PPi + 2 H+ + GMP  (cytosol)
   Genes: hhm:BN341_17700

33. 2'-Deoxyguanosine 5'-diphosphate:oxidized-thioredoxin, EC 1.17.4.1
   GDP + trdrd ⇌ dGDP + H2O + trdox  (cytosol)
   Genes: hpj:jhp_0621 or hpj:jhp_1016

34. Dgdp Phosphotransferase, EC 2.7.4.6
   ATP + dGDP ⇌ ADP + dGTP  (cytosol)
   Genes: hpj:jhp_0184

35. 2'-Deoxyguanosine 5'-triphosphate diphosphohydrolase, EC 3.6.1.-, 3.6.1.19
   dGTP + H2O → dGMP + PPi + 2 H+  (cytosol)
   Genes: hhm:BN341_17700

36. Dgmp Phosphotransferase, EC 2.7.4.12, 2.7.4.8
   ATP + H+ + dGMP ⇌ ADP + dGDP  (cytosol)
   Genes: hpj:jhp_0304

37. 2'-Deoxyguanosine 5'-monophosphate phosphohydrolase, EC 3.1.3.5
   H2O + dGMP → Deoxyguanosine + Phosphate  (cytosol)
   Genes: hpj:jhp_0865 or tnr:Thena_1171 or hsd:SD1D_2073

38. 2'-Deoxyadenosine 5'-diphosphate:oxidized-thioredoxin, EC 1.17.4.1
   ADP + trdrd ⇌ dADP + H2O + trdox  (cytosol)
   Genes: hpj:jhp_0621 or hpj:jhp_1016

39. Dadp Phosphotransferase, EC 2.7.4.6
   ATP + dADP ⇌ dATP + ADP  (cytosol)
   Genes: hpj:jhp_0184

40. Atp:Damp Phosphotransferase, EC 2.7.4.11, 2.7.4.3
   dAMP + ATP + H+ ⇌ ADP + dADP  (cytosol)
   Genes: hpj:jhp_0561

41. ATP:IDP phosphotransferase, EC 2.7.4.6
   IDP + ATP ⇌ ADP + ITP  (cytosol)
   Genes: hpj:jhp_0184

42. Inosine 5'-triphosphate pyrophosphohydrolase, EC 3.6.1.-, 3.6.1.19, 3.6.1.8
   ITP + H2O → PPi + 2 H+ + IMP  (cytosol)
   Genes: hhm:BN341_17700

43. ATP:ADP phosphatransferase
   →
   Genes: hpj:jhp_0184 Closed in the default model.

44. Gdp Phosphotransferase, EC 2.7.4.6
   ATP + GDP ⇌ ADP + GTP  (cytosol)
   Genes: hpj:jhp_0184

45. Atp:Didp Phosphotransferase, EC 2.7.4.6
   dIDP + ATP ⇌ dITP + ADP  (cytosol)
   Genes: hpj:jhp_0184

46. 2'-Deoxyinosine-5'-triphosphate pyrophosphohydrolase, EC 3.6.1.-, 3.6.1.19
   dITP + H2O → dIMP + PPi + 2 H+  (cytosol)
   Genes: hhm:BN341_17700

47. Diphosphate 5-Phospho-Alpha-D-Ribosyltransferase, EC 2.4.2.22, 2.4.2.7, 2.4.2.8
   Guanine + PRPP → PPi + H+ + GMP  (cytosol)
   Genes: hpj:jhp_0519 or hpj:jhp_0672 or syf:Synpcc7942_2454

48. 1-(5'-Phosphoribosyl)-5-Amino-4-Imidazolecarboxamide:Pyrophosphate Phosphoribosyltransferase, EC 2.4.2.7
   5-Amino-4-imidazolecarboxyamide + PRPP → AICAR + PPi + H+  (cytosol)
   Genes: hpj:jhp_0519 or syf:Synpcc7942_2454

49. Adenylylsulfate Kinase, EC 2.7.1.25
   ATP + APS ⇌ 3-phosphoadenylylsulfate + ADP + H+  (cytosol)
   Genes: ahu:A6A40_03165 or ksc:CD178_02331 or bra:BRADO1063 or aol:S58_11700

50. Xmp:Pyrophosphate Phosphoribosyltransferase, EC 2.4.2.22, 2.4.2.8
   XAN + PRPP → PPi + H+ + XMP  (cytosol)
   Genes: hpj:jhp_0672

51. Allantoinase, EC 3.5.2.5
   (S)-(+)-allantoin + H2O → Allantoate + H+  (cytosol)
   Genes: llo:LLO_1318

52. Adenylokinase, EC 2.7.4.3
   ATP + AMP + H+ ⇌ 2 ADP  (cytosol)
   Genes: hpj:jhp_0561

53. 5'-Nucleotidase, EC 3.1.3.5
   H2O + AMP → Phosphate + Adenosine  (cytosol)
   Genes: hpj:jhp_0865 or tnr:Thena_1171

54. 2'-Deoxyadenosine 5'-monophosphate phosphohydrolase, EC 3.1.3.5
   H2O + dAMP → Deoxyadenosine + Phosphate  (cytosol)
   Genes: hpj:jhp_0865 or tnr:Thena_1171 or hsd:SD1D_2073

55. Deoxyguanosine:orthophosphate ribosyltransferase, EC 2.4.2.1, 2.4.2.4
   Guanine + deoxyribose-1-phosphate → Phosphate + Deoxyguanosine  (cytosol)
   Genes: mfq:MYF_00405 or hpj:jhp_1104

56. Deoxyinosine:orthophosphate ribosyltransferase, EC 2.4.2.1, 2.4.2.4
   HYXN + deoxyribose-1-phosphate → Deoxyinosine + Phosphate  (cytosol)
   Genes: mfq:MYF_00405 or hpj:jhp_1104

57. APS:ATP adenylyltransferase, EC 2.7.7.53
   ATP + APS → AppppA + Sulfate + H+  (cytosol)
   Genes: heq:HPF32_0707 or trl:A3L10_05800

58. ADP:ATP adenylyltransferase, EC 2.7.7.53
   ATP + ADP → Phosphate + H+ + AppppA  (cytosol)
   Genes: heq:HPF32_0707 or trl:A3L10_05800

59. Urea amidohydrolase, EC 3.5.1.5
   Urea + H2O + 2 H+ → CO2 + 2 NH3  (cytosol)

60. Ribose-5-phosphate:ammonia ligase (ADP-forming), EC 6.3.4.7
   ATP + NH3 + alpha-D-Ribose 5-phosphate → ADP + Phosphate + H+ + 5-Phosphoribosylamine  (cytosol)

61. Phosphoribosylglycinamide Synthetase, EC 6.3.4.13
   5-Phosphoribosylamine + ATP + Glycine → GAR + ADP + Phosphate + H+  (cytosol)
   Genes: hpj:jhp_1140

62. 10-Formyltetrahydrofolate:5'-Phosphoribosylglycinamide Formyltransferase, EC 2.1.2.2
   10-Formyltetrahydrofolate + GAR → N-Formyl-GAR + H+ + Tetrahydrofolate  (cytosol)

63. 5'-Phosphoribosylformylglycinamide:L-Glutamine Amido-Ligase (Adp-Forming), EC 6.3.5.3
   H2O + ATP + L-Glutamine + N-Formyl-GAR → ADP + Phosphate + L-Glutamate + H+ + 5'-Phosphoribosylformylglycinamidine  (cytosol)

64. 2-(Formamido)-N1-(5-Phosphoribosyl)Acetamidine Cyclo-Ligase (Adp-Forming), EC 6.3.3.1
   5'-Phosphoribosylformylglycinamidine + ATP → ADP + Phosphate + H+ + AIR  (cytosol)

Subsystem: Purine metabolism